Fructose and mannose metabolism - Staphylococcus aureus subsp. aureus ST228/15532 (MRSA)
KEGG pathway sauk00051
Organism: Staphylococcus aureus subsp. aureus ST228/15532 (MRSA) (Prokaryotes > Bacteria > Bacilli > Staphylococcus)
Genes are placed on KEGG's reference pathway by orthology. The organism may not use every step.
Class: Metabolism > Carbohydrate metabolism

[Reactions]
D-Fructose 6-phosphate <=> D-Mannose 6-phosphate. D-Mannose 6-phosphate <=> D-Fructose 6-phosphate (R00772, EC 5.3.1.8). Catalysed by mannose-6-phosphate isomerase: pmi2 (SAI3T3_1015790), pmi (SAI3T3_1019790).
D-Fructose => D-Fructose 6-phosphate. ATP + D-Fructose <=> ADP + D-Fructose 6-phosphate (R00760, EC 2.7.1.4). Catalysed by fructokinase: SAI3T3_1014970.
D-Fructose 6-phosphate => D-Fructose 1,6-bisphosphate. ATP + D-Fructose 6-phosphate <=> ADP + D-Fructose 1,6-bisphosphate (R00756, EC 2.7.1.11). Catalysed by 6-phosphofructokinase 1: pfkA (SAI3T3_1012380).
D-Fructose 1,6-bisphosphate => D-Fructose 6-phosphate. D-Fructose 1,6-bisphosphate + H2O <=> D-Fructose 6-phosphate + Orthophosphate (R00762, EC 3.1.3.11). Catalysed by fructose-1,6-bisphosphatase III: fbp (SAI3T3_1018730).
D-Fructose 1,6-bisphosphate <=> D-Glyceraldehyde 3-phosphate. D-Fructose 1,6-bisphosphate <=> Glycerone phosphate + D-Glyceraldehyde 3-phosphate (R01068, EC 4.1.2.13). Catalysed by fructose-bisphosphate aldolase, class I: fda (SAI3T3_1019460); fructose-bisphosphate aldolase, class II: SAI3T3_1015650.
D-Glyceraldehyde 3-phosphate <=> Glycerone phosphate (R01015, EC 5.3.1.1). Catalysed by triosephosphate isomerase (TIM): tpi (SAI3T3_1006090).
D-Fructose 1-phosphate <=> Glycerone phosphate + D-Glyceraldehyde (R02568, EC 4.1.2.13). Catalysed by fructose-bisphosphate aldolase, class I: fda; fructose-bisphosphate aldolase, class II: SAI3T3_1015650.
D-Fructose 1-phosphate => D-Fructose 1,6-bisphosphate. ATP + D-Fructose 1-phosphate <=> ADP + D-Fructose 1,6-bisphosphate (R13203, EC 2.7.1.56). Catalysed by 1-phosphofructokinase: fruB (SAI3T3_1005400).
D-Fructose => D-Fructose 1-phosphate. Protein N(pi)-phospho-L-histidine + D-Fructose <=> Protein histidine + D-Fructose 1-phosphate (R03232, EC 2.7.1.202). Catalysed by fructose PTS system EIIBC or EIIC component: fruA (SAI3T3_1005410).
D-Mannose => D-Mannose 6-phosphate. Protein N(pi)-phospho-L-histidine + D-Mannose <=> Protein histidine + D-Mannose 6-phosphate (R02630, EC 2.7.1.191). Catalysed by mannose PTS system EIIBCA component: SAI3T3_1019780.
D-Sorbitol <=> D-Fructose. D-Sorbitol + NAD+ <=> D-Fructose + NADH + H+ (R00875, EC 1.1.1.14). Catalysed by L-iditol 2-dehydrogenase: SAI3T3_1001900, SAI3T3_1001910.
D-Mannitol 1-phosphate <=> D-Fructose 6-phosphate. D-Mannitol 1-phosphate + NAD+ <=> D-Fructose 6-phosphate + NADH + H+ (R00758, EC 1.1.1.17). Catalysed by mannitol-1-phosphate 5-dehydrogenase: mtlD (SAI3T3_1015940).
Mannitol => D-Mannitol 1-phosphate. Protein N(pi)-phospho-L-histidine + Mannitol <=> Protein histidine + D-Mannitol 1-phosphate (R02704, EC 2.7.1.197). Catalysed by mannitol PTS system EIICBA or EIICB component: mtlA (SAI3T3_1015920).
